EMBL GEMs Actinomyces oris T14V: Cell Envelope Biosynthesis
Organism: Actinomyces oris T14V
61 reactions and 31 genes.
The model file names no subsystems; reactions are grouped by the subsystem or pathway that their identifiers have in BiGG, VMH, KEGG or MetaCyc, so a group may be only a fragment of its pathway.

1. D-alanine-D-alanine ligase (reversible) (ALAALAr), EC 6.3.2.4
   2 D-Alanine + ATP ⇌ ADP + D-Alanyl-D-alanine + H+ + Phosphate  (cytosol)
   Genes: WP_060956440.1 or WP_060957078.1

2. UDP-N-acetylmuramoyl-L-alanyl-D-glutamyl-meso-2,6-diaminopimeloyl-D-alanyl-D-alanine synthetase (UGMDDS), EC 6.3.2.10
   D-Alanyl-D-alanine + ATP + UDP-N-acetylmuramoyl-L-alanyl-D-gamma-glutamyl-meso-2,6-diaminopimelate → ADP + H+ + Phosphate + UDP-N-acetylmuramoyl-L-alanyl-D-glutamyl-meso-2,6-diaminopimeloyl-D-alanyl-D-alanine  (cytosol)
   Genes: WP_060957715.1

3. Phospho-N-acetylmuramoyl-pentapeptide-transferase (meso-2,6-diaminopimelate) (PAPPT3), EC 2.7.8.13
   Undecaprenyl phosphate + UDP-N-acetylmuramoyl-L-alanyl-D-glutamyl-meso-2,6-diaminopimeloyl-D-alanyl-D-alanine → Undecaprenyl-diphospho-N-acetylmuramoyl-L-alanyl-D-glutamyl-meso-2,6-diaminopimeloyl-D-alanyl-D-alanine + UMP  (cytosol)
   Genes: WP_010613663.1

4. UDP-N-acetylglucosamine-N-acetylmuramyl-(pentapeptide)pyrophosphoryl-undecaprenol N-acetylglucosamine transferase (UAGPT3), EC 2.4.1.227
   UDP-N-acetyl-D-glucosamine + Undecaprenyl-diphospho-N-acetylmuramoyl-L-alanyl-D-glutamyl-meso-2,6-diaminopimeloyl-D-alanyl-D-alanine → H+ + Undecaprenyl-diphospho-N-acetylmuramoyl-(N-acetylglucosamine)-L-ala-D-glu-meso-2,6-diaminopimeloyl-D-ala-D-ala + UDP  (cytosol)
   Genes: WP_060957717.1

5. Fatty-acid-CoA ligase (decanoate transport via vectoral Co-A coupling) (FACOAL100t2pp)
   ATP [cytosol] + CoA [cytosol] + Decanoate (n-C10:0) [periplasm] + H+ [periplasm] → AMP [cytosol] + Decanoyl-CoA (n-C10:0CoA) [cytosol] + H+ [cytosol] + Diphosphate [cytosol]
   Genes: WP_060957706.1

6. Fatty-acid-CoA thioesterase (decanoate) (FACOAE100), EC 3.1.2.2
   Decanoyl-CoA (n-C10:0CoA) + H2O → CoA + Decanoate (n-C10:0) + H+  (cytosol)
   Genes: WP_010613492.1

7. Acyl-[acyl-carrier-protein] synthetase  (n-C10:0) (AACPS8), EC 6.2.1.20
   Acyl carrier protein + ATP + Decanoate (n-C10:0) → AMP + Decanoyl-ACP (n-C10:0ACP) + Diphosphate  (cytosol)
   Genes: WP_060957743.1

8. Fatty-acid-CoA ligase (dodecanoate transport via vectoral Co-A coupling) (FACOAL120t2pp)
   ATP [cytosol] + CoA [cytosol] + Dodecanoate (n-C12:0) [periplasm] + H+ [periplasm] → AMP [cytosol] + Dodecanoyl-CoA (n-C12:0CoA) [cytosol] + H+ [cytosol] + Diphosphate [cytosol]
   Genes: WP_060957706.1

9. Fatty-acid-CoA thioesterase (dodecanoate) (FACOAE120), EC 3.1.2.2
   Dodecanoyl-CoA (n-C12:0CoA) + H2O → CoA + Dodecanoate (n-C12:0) + H+  (cytosol)
   Genes: WP_010613492.1

10. Fatty-acid-CoA ligase (tetradecanoate transport via vectoral Co-A coupling) (FACOAL140t2pp)
   ATP [cytosol] + CoA [cytosol] + H+ [periplasm] + Tetradecanoate (n-C14:0) [periplasm] → AMP [cytosol] + H+ [cytosol] + Diphosphate [cytosol] + Tetradecanoyl-CoA (n-C14:0CoA) [cytosol]
   Genes: WP_060957706.1

11. Fatty-acid-CoA thioesterase (tetradecanoate) (FACOAE140), EC 3.1.2.2
   H2O + Tetradecanoyl-CoA (n-C14:0CoA) → CoA + H+ + Tetradecanoate (n-C14:0)  (cytosol)
   Genes: WP_010613492.1

12. Fatty-acid-CoA ligase (tetradecenoate transport via vectoral Co-A coupling) (FACOAL141t2pp)
   ATP [cytosol] + CoA [cytosol] + H+ [periplasm] + Tetradecenoate (n-C14:1) [periplasm] → AMP [cytosol] + H+ [cytosol] + Diphosphate [cytosol] + Tetradecenoyl-CoA (n-C14:1CoA) [cytosol]
   Genes: WP_060957706.1

13. Fatty-acid-CoA thioesterase (tetradecenoate) (FACOAE141)
   H2O + Tetradecenoyl-CoA (n-C14:1CoA) → CoA + H+ + Tetradecenoate (n-C14:1)  (cytosol)
   Genes: WP_010613492.1

14. Fatty-acid-CoA ligase (hexadecanoate transport via vectoral Co-A coupling) (FACOAL160t2pp)
   ATP [cytosol] + CoA [cytosol] + H+ [periplasm] + Hexadecanoate (n-C16:0) [periplasm] → AMP [cytosol] + H+ [cytosol] + Palmitoyl-CoA (n-C16:0CoA) [cytosol] + Diphosphate [cytosol]
   Genes: WP_060957706.1

15. Fatty-acid-CoA thioesterase (hexadecanoate) (FACOAE160), EC 3.1.2.22
   H2O + Palmitoyl-CoA (n-C16:0CoA) → CoA + H+ + Hexadecanoate (n-C16:0)  (cytosol)
   Genes: WP_010613492.1

16. Acyl-[acyl-carrier-protein] synthetase  (n-C16:0) (AACPS3), EC 6.2.1.20
   Acyl carrier protein + ATP + Hexadecanoate (n-C16:0) → AMP + Palmitoyl-ACP (n-C16:0ACP) + Diphosphate  (cytosol)
   Genes: WP_060957743.1

17. Fatty-acid-CoA ligase (hexadecenoate transport via vectoral Co-A coupling) (FACOAL161t2pp)
   ATP [cytosol] + CoA [cytosol] + H+ [periplasm] + Hexadecenoate (n-C16:1) [periplasm] → AMP [cytosol] + H+ [cytosol] + Hexadecenoyl-CoA (n-C16:1CoA) [cytosol] + Diphosphate [cytosol]
   Genes: WP_060957706.1

18. Fatty-acid-CoA thioesterase (hexadecenoate) (FACOAE161)
   H2O + Hexadecenoyl-CoA (n-C16:1CoA) → CoA + H+ + Hexadecenoate (n-C16:1)  (cytosol)
   Genes: WP_010613492.1

19. Acyl-[acyl-carrier-protein] synthetase  (n-C16:1) (AACPS4)
   Acyl carrier protein + ATP + Hexadecenoate (n-C16:1) → AMP + Cis-hexadec-9-enoyl-[acyl-carrier protein] (n-C16:1) + Diphosphate  (cytosol)
   Genes: WP_060957743.1

20. Fatty-acid-CoA ligase (octadecanoate transport via vectoral Co-A coupling) (FACOAL180t2pp)
   ATP [cytosol] + CoA [cytosol] + H+ [periplasm] + Octadecanoate (n-C18:0) [periplasm] → AMP [cytosol] + H+ [cytosol] + Diphosphate [cytosol] + Stearoyl-CoA (n-C18:0CoA) [cytosol]
   Genes: WP_060957706.1

21. Fatty-acid-CoA thioesterase (octadecanoate) (FACOAE180), EC 3.1.2.2
   H2O + Stearoyl-CoA (n-C18:0CoA) → CoA + H+ + Octadecanoate (n-C18:0)  (cytosol)
   Genes: WP_010613492.1

22. Acyl-[acyl-carrier-protein] synthetase  (n-C18:0) (AACPS6), EC 6.2.1.20
   Acyl carrier protein + ATP + Octadecanoate (n-C18:0) → AMP + Octadecanoyl-ACP (n-C18:0ACP) + Diphosphate  (cytosol)
   Genes: WP_060957743.1

23. Fatty-acid-CoA ligase (octadecenoate transport via vectoral Co-A coupling) (FACOAL181t2pp)
   ATP [cytosol] + CoA [cytosol] + H+ [periplasm] + Octadecenoate (n-C18:1) [periplasm] → AMP [cytosol] + H+ [cytosol] + Octadecenoyl-CoA (n-C18:1CoA) [cytosol] + Diphosphate [cytosol]
   Genes: WP_060957706.1

24. Fatty-acid-CoA thioesterase (octadecenoate) (FACOAE181)
   H2O + Octadecenoyl-CoA (n-C18:1CoA) → CoA + H+ + Octadecenoate (n-C18:1)  (cytosol)
   Genes: WP_010613492.1

25. Acyl-[acyl-carrier-protein] synthetase  (n-C18:1) (AACPS5)
   Acyl carrier protein + ATP + Octadecenoate (n-C18:1) → AMP + Cis-octadec-11-enoyl-[acyl-carrier protein] (n-C18:1) + Diphosphate  (cytosol)
   Genes: WP_060957743.1

26. Fatty-acid-CoA ligase (hexanoate transport via vectoral Co-A coupling) (FACOAL60t2pp)
   ATP [cytosol] + CoA [cytosol] + H+ [periplasm] + Hexanoate (n-C6:0) [periplasm] → AMP [cytosol] + H+ [cytosol] + Hexanoyl-CoA (n-C6:0CoA) [cytosol] + Diphosphate [cytosol]
   Genes: WP_060957706.1

27. Fatty-acid-CoA thioesterase (hexanoate) (FACOAE60)
   H2O + Hexanoyl-CoA (n-C6:0CoA) → CoA + H+ + Hexanoate (n-C6:0)  (cytosol)
   Genes: WP_010613492.1

28. Fatty-acid-CoA ligase (octanoate transport via vectoral Co-A coupling) (FACOAL80t2pp)
   ATP [cytosol] + CoA [cytosol] + H+ [periplasm] + Octanoate (n-C8:0) [periplasm] → AMP [cytosol] + H+ [cytosol] + Octanoyl-CoA (n-C8:0CoA) [cytosol] + Diphosphate [cytosol]
   Genes: WP_060957706.1

29. Fatty-acid-CoA thioesterase (octanoate) (FACOAE80)
   H2O + Octanoyl-CoA (n-C8:0CoA) → CoA + H+ + Octanoate (n-C8:0)  (cytosol)
   Genes: WP_010613492.1

30. Acyl-[acyl-carrier-protein] synthetase  (n-C8:0) (AACPS9), EC 6.2.1.
   Acyl carrier protein + ATP + Octanoate (n-C8:0) → AMP + Octanoyl-ACP (n-C8:0ACP) + Diphosphate  (cytosol)
   Genes: WP_060957743.1

31. Fatty-acyl-ACP hydrolase (FA80ACPHi), EC 3.1.2.21
   H2O + Octanoyl-ACP (n-C8:0ACP) → Acyl carrier protein + H+ + Octanoate (n-C8:0)  (cytosol)

32. Glucosamine-1-phosphate N-acetyltransferase (G1PACT), EC 2.3.1.157
   Acetyl-CoA + D-Glucosamine 1-phosphate → N-Acetyl-D-glucosamine 1-phosphate + CoA + H+  (cytosol)
   Genes: WP_060958191.1

33. UDP-N-acetylglucosamine diphosphorylase (UAGDP), EC 2.7.7.23
   N-Acetyl-D-glucosamine 1-phosphate + H+ + UTP → Diphosphate + UDP-N-acetyl-D-glucosamine  (cytosol)
   Genes: WP_060958191.1

34. UDP-N-acetylglucosamine 1-carboxyvinyltransferase (UAGCVT), EC 2.5.1.7
   Phosphoenolpyruvate + UDP-N-acetyl-D-glucosamine → Phosphate + UDP-N-acetyl-3-O-(1-carboxyvinyl)-D-glucosamine  (cytosol)
   Genes: WP_060958084.1

35. UDP-N-acetylenolpyruvoylglucosamine reductase (UAPGR), EC 1.3.1.98
   H+ + NADPH + UDP-N-acetyl-3-O-(1-carboxyvinyl)-D-glucosamine → NADP+ + UDP-N-acetylmuramate  (cytosol)
   Genes: WP_060956681.1

36. UDP-N-acetylmuramoyl-L-alanine synthetase (UAMAS), EC 6.3.2.8
   L-Alanine + ATP + UDP-N-acetylmuramate → ADP + H+ + Phosphate + UDP-N-acetylmuramoyl-L-alanine  (cytosol)
   Genes: WP_060957718.1

37. UDP-N-acetylmuramoyl-L-alanyl-D-glutamate synthetase (UAMAGS), EC 6.3.2.9
   ATP + D-Glutamate + UDP-N-acetylmuramoyl-L-alanine → ADP + H+ + Phosphate + UDP-N-acetylmuramoyl-L-alanyl-D-glutamate  (cytosol)
   Genes: WP_060958233.1

38. UDP-N-acetylmuramoyl-L-alanyl-D-glutamyl-meso-2,6-diaminopimelate synthetase (UAAGDS), EC 6.3.2.13
   Meso-2,6-Diaminoheptanedioate + ATP + UDP-N-acetylmuramoyl-L-alanyl-D-glutamate → ADP + H+ + Phosphate + UDP-N-acetylmuramoyl-L-alanyl-D-gamma-glutamyl-meso-2,6-diaminopimelate  (cytosol)
   Genes: WP_060956908.1 or WP_060957714.1

39. Alpha-D-glucose cytidylyltransferase (G1PCTYT), EC 2.7.7.33
   CTP + D-Glucose 1-phosphate + H+ ⇌ Diphosphate + CDP-glucose  (cytosol)

40. CDP glucose 4 6 dehydratase (CDPGLC46DH), EC 4.2.1.45
   CDP-glucose → H2O + CDP-4-dehydro-6-deoxy-D-glucose  (cytosol)

41. CDP 4 dehydro 6 deoxyglucose reductase (CDP4D6DGLCRx)
   H+ + NADH + CDP-4-dehydro-6-deoxy-D-glucose → H2O + NAD+ + CDP-4-dehydro-3-6-dideoxy-D-glucose  (cytosol)

42. CDP abequose synthase (CDPABEQS)
   H+ + NADH + CDP-4-dehydro-3-6-dideoxy-D-glucose → NAD+ + CDP-abequose  (cytosol)

43. Glucose-1-phosphate thymidylyltransferase (G1PTT), EC 2.7.7.24
   DTTP + D-Glucose 1-phosphate + H+ → DTDPglucose + Diphosphate  (cytosol)
   Genes: WP_060957466.1 or WP_060957472.1

44. DTDPglucose 4,6-dehydratase (TDPGDH), EC 4.2.1.46
   DTDPglucose → DTDP-4-dehydro-6-deoxy-D-glucose + H2O  (cytosol)
   Genes: WP_060957459.1 or WP_060958225.1

45. DTDP-4-dehydrorhamnose 3,5-epimerase (TDPDRE), EC 5.1.3.13
   DTDP-4-dehydro-6-deoxy-D-glucose → DTDP-4-dehydro-6-deoxy-L-mannose  (cytosol)

46. DTDP-4-dehydrorhamnose reductase (TDPDRR), EC 1.1.1.133
   DTDP-4-dehydro-6-deoxy-L-mannose + H+ + NADPH → DTDP-L-rhamnose + NADP+  (cytosol)
   Genes: WP_060957470.1

47. UTP-glucose-1-phosphate uridylyltransferase (irreversible) (GALUi), EC 2.7.7.9
   D-Glucose 1-phosphate + H+ + UTP → Diphosphate + UDPglucose  (cytosol)
   Genes: WP_060957407.1 or WP_060957947.1

48. UDPglucose 6-dehydrogenase (UDPGD), EC 1.1.1.22
   H2O + 2 NAD+ + UDPglucose → 3 H+ + 2 NADH + UDP-D-glucuronate  (cytosol)
   Genes: WP_003787076.1 or WP_060957652.1

49. Glutamine-fructose-6-phosphate transaminase (GF6PTA), EC 2.6.1.16
   D-Fructose 6-phosphate + L-Glutamine → D-Glucosamine 6-phosphate + L-Glutamate  (cytosol)
   Genes: WP_060956648.1

50. Phosphoglucosamine mutase (PGAMT), EC 5.4.2.10
   D-Glucosamine 1-phosphate ⇌ D-Glucosamine 6-phosphate  (cytosol)

51. Glutamate racemase (GLUR), EC 5.1.1.3
   D-Glutamate ⇌ L-Glutamate  (cytosol)
   Genes: WP_081093004.1

52. Myo-inositol 1-phosphatase (MI1PP), EC 3.1.3.25
   H2O + 1D-myo-Inositol 1-phosphate → Myo-Inositol + Phosphate  (cytosol)
   Genes: WP_060957114.1 or WP_081093205.1

53. Murein polymerizing transglycosylase (MPTGex)
   2 Undecaprenyl-diphospho-N-acetylmuramoyl-(N-acetylglucosamine)-L-ala-D-glu-meso-2,6-diaminopimeloyl-D-ala-D-ala → 2 H+ + Two linked disacharide pentapeptide murein units (uncrosslinked, middle of chain) + 2 Undecaprenyl diphosphate  (extracellular space)
   Genes: WP_060957060.1

54. Murein crosslinking transpeptidase 1A:(A2pm->D-ala) (periplasm) (MCTP1Aex)
   Two linked disacharide pentapeptide murein units (uncrosslinked, middle of chain) → D-Alanine + Two disacharide linked murein units, pentapeptide crosslinked tetrapeptide (A2pm->D-ala) (middle of chain)  (extracellular space)
   Genes: WP_060957060.1

55. Murein crosslinking transpeptidase 1B:(A2pm->A2pm) (periplasm) (MCTP1Bex)
   Two linked disacharide pentapeptide murein units (uncrosslinked, middle of chain) → D-Alanyl-D-alanine + Two disacharide linked murein units, pentapeptide corsslinked tripeptide (A2pm->A2pm) (middle of chain)  (extracellular space)
   Genes: WP_060957060.1

56. Murein polymerizing transglycosylase 2 (three linked units) (MPTG2ex)
   Two linked disacharide pentapeptide murein units (uncrosslinked, middle of chain) + Undecaprenyl-diphospho-N-acetylmuramoyl-(N-acetylglucosamine)-L-ala-D-glu-meso-2,6-diaminopimeloyl-D-ala-D-ala → H+ + Three linked disacharide pentapeptide murein units (uncrosslinked, middle of chain) + Undecaprenyl diphosphate  (extracellular space)
   Genes: WP_060957060.1

57. Murein crosslinking transpeptidase 1A:(A2pm->D-ala) (periplasm) (MCTP2Aex)
   Three linked disacharide pentapeptide murein units (uncrosslinked, middle of chain) → 2 D-Alanine + Three disacharide linked murein units (pentapeptide crosslinked tetrapeptide (A2pm->D-ala) tetrapeptide corsslinked tetrapeptide (A2pm->D-ala)) (middle of chain)  (extracellular space)
   Genes: WP_060957060.1

58. O-antigen Acetyl-Transferase (OACT)
   Acetyl-CoA + Undecaprenyl diphosphate galactose-rhamnose-mannose-abequose → CoA + Undecaprenyl diphosphate galactose-rhamnose-mannose-abequose-acetyl  (cytosol)

59. Undecaprenyl-diphosphatase (UDCPDP)
   H2O + Undecaprenyl diphosphate → H+ + Phosphate + Undecaprenyl phosphate  (cytosol)
   Genes: WP_060957514.1

60. GDP-mannose phyrophosphatase (GDPMNP), EC 3.6.1.21
   GDP-D-mannose + H2O → GMP + 2 H+ + D-Mannose 1-phosphate  (cytosol)

61. Mannose-1-phosphate guanylyltransferase (GDP) (MAN1PT2), EC 2.7.7.22
   GDP + H+ + D-Mannose 1-phosphate → GDP-D-mannose + Phosphate  (cytosol)
   Genes: WP_060956555.1